Vitamins and Cofactor Biosynthesis in an organism or community that the file does not name
Subsystem of SRR9274667.asm1 (Gibbons-Lab/2021_microbiome_course_data), a genome-scale metabolic model of an organism or community that the file does not name. It holds 7 reactions and 4 genes.
The model file names no subsystems; reactions are grouped by the subsystem or pathway that their identifiers have in BiGG, VMH, KEGG or MetaCyc, so a group may be only a fragment of its pathway.

1. Adenosylcobinamide-phosphate synthase, EC 6.3.1.10
   Adenosyl-cobyric acid + 1-Aminopropan-2-ol + ATP → Adenosyl cobinamide + ADP + H+ + Phosphate  (cytosol)
   Genes: k141_415_36

2. Adenosylcobinamide-phosphate synthase, EC 6.3.1.10
   Adenosyl-cobyric acid + D-1-Aminopropan-2-ol O-phosphate + ATP → Adenosyl cobinamide phosphate + ADP + H+ + Phosphate  (cytosol)
   Genes: k141_415_36

3. Hydroxymethylpyrimidine kinase (CTP)
   4-Amino-5-hydroxymethyl-2-methylpyrimidine + CTP → 4-Amino-2-methyl-5-phosphomethylpyrimidine + CDP + H+  (cytosol)
   Genes: k141_235_67

4. Hydroxymethylpyrimidine kinase (UTP)
   4-Amino-5-hydroxymethyl-2-methylpyrimidine + UTP → 4-Amino-2-methyl-5-phosphomethylpyrimidine + H+ + UDP  (cytosol)
   Genes: k141_235_67

5. Hydroxymethylpyrimidine kinase (GTP)
   4-Amino-5-hydroxymethyl-2-methylpyrimidine + GTP → 4-Amino-2-methyl-5-phosphomethylpyrimidine + GDP + H+  (cytosol)
   Genes: k141_235_67

6. 5,10-methylenetetrahydrofolate reductase (FADH2), EC 1.7.99.5
   FADH2 + H+ + 5,10-Methylenetetrahydrofolate → 5-Methyltetrahydrofolate + FAD  (cytosol)
   Genes: k141_136_172

7. Phosphopantothenate-cysteine ligase, EC 6.3.2.5
   D-4'-Phosphopantothenate + CTP + L-Cysteine → N-((R)-4-Phosphopantothenoyl)-L-cysteine + CDP + H+ + Phosphate  (cytosol)
   Genes: k141_219_17